AGORA2 Escherichia coli KTE7: Fluorobenzoate degradation
Organism: Escherichia coli KTE7
3 reactions and 1 gene.

reaction | equation | compartment | EC | gene rule | PMID
3-fluorocyclohexadiene-cis,cis-1,2-diol-1-carboxylate:NAD+oxidoreductase (decarboxylating) | 3-Fluorocyclohexadiene-cis,cis-1,2-diol-1-carboxylate + NAD+ → 3-Fluorocatechol + CO2 + NADH | cytosol | - | WP_000347625.1 | -
4-fluorocyclohexadiene-cis,cis-1,2-diol-1-carboxylate:NAD+oxidoreductase (decarboxylating) | 4-Fluorocyclohexadiene-cis,cis-1,2-diol-1-carboxylate + NAD+ ⇌ 4-Fluorocatechol + CO2 + NADH | cytosol | - | WP_000347625.1 | -
5-Fluorocyclohexadiene-cis,cis-1,2-diol-1-carboxylate:NAD+oxidoreductase (decarboxylating) | 5-Fluorocyclohexadiene-cis,cis-1,2-diol-1-carboxylate + NAD+ ⇌ 4-Fluorocatechol + CO2 + NADH | cytosol | - | WP_000347625.1 | -